# Microbial metabolism in diverse environments - Rickettsia prowazekii RpGvF24
KEGG pathway rpv01120
Organism: Rickettsia prowazekii RpGvF24 (Prokaryotes > Bacteria > Alphaproteobacteria > Rickettsia)
Projected from a reference pathway through KEGG orthologs, so not all of it need apply to this organism.
Class: Pathway map

[Phosphate acetyltransferase-acetate kinase pathway, acetyl-CoA => acetate (module M00579, complete in this genome)]
1. Acetyl-CoA <=> Acetyl phosphate. Acetyl-CoA + Orthophosphate <=> CoA + Acetyl phosphate (R00230, EC 2.3.1.8). Catalysed by phosphate acetyltransferase: MA7_00525.
2. Acetyl phosphate <=> Acetate. ATP + Acetate <=> ADP + Acetyl phosphate (R00315, EC 2.7.2.1). Catalysed by acetate kinase: MA7_00530.

[CAM (Crassulacean acid metabolism), light (module M00169, complete in this genome)]
1. (S)-Malate <=> Pyruvate + CO2. (S)-Malate + NADP+ <=> Pyruvate + CO2 + NADPH + H+ (R00216, EC 1.1.1.40). Catalysed by malate dehydrogenase (oxaloacetate-decarboxylating)(NADP+): MA7_01810.
2. Pyruvate <=> Phosphoenolpyruvate. ATP + Pyruvate + Orthophosphate <=> AMP + Phosphoenolpyruvate + Diphosphate (R00206, EC 2.7.9.1). Catalysed by pyruvate, orthophosphate dikinase: MA7_02370.

[Reductive citrate cycle (Arnon-Buchanan cycle) (module M00173, partly present)]
1. Acetyl-CoA <=> Pyruvate. Reaction R01196 or R10866. No gene is listed for this step.
2. Pyruvate <=> Phosphoenolpyruvate. Reaction R00206 (MA7_02370), as in step 2 of module M00169.
3. Phosphoenolpyruvate <=> Oxaloacetate. Reaction R00345. No gene is listed for this step.
4. Oxaloacetate <=> (S)-Malate. (S)-Malate + NAD+ <=> Oxaloacetate + NADH + H+ (R00342, EC 1.1.1.37). Catalysed by malate dehydrogenase: MA7_01825.
5. (S)-Malate <=> Fumarate. (S)-Malate <=> Fumarate + H2O (R01082, EC 4.2.1.2). Catalysed by fumarate hydratase, class II: fumC (MA7_03185).
6. Fumarate <=> Succinate. Quinone + Succinate <=> Hydroquinone + Fumarate (R02164, EC 1.3.5.1). Catalysed by succinate dehydrogenase flavoprotein subunit: sdhA (MA7_00620); succinate dehydrogenase iron-sulfur subunit: sdhB (MA7_00205); succinate dehydrogenase cytochrome b subunit: MA7_00610; succinate dehydrogenase membrane anchor subunit: MA7_00615.
7. Succinate <=> Succinyl-CoA. ATP + Succinate + CoA <=> ADP + Orthophosphate + Succinyl-CoA (R00405, EC 6.2.1.5). Catalysed by succinyl-CoA synthetase alpha subunit: MA7_02095; succinyl-CoA synthetase beta subunit: sucC (MA7_02100).
8. Succinyl-CoA <=> 2-Oxoglutarate. Reaction R01197. No gene is listed for this step.
9. 2-Oxoglutarate <=> Isocitrate. Isocitrate + NADP+ <=> 2-Oxoglutarate + CO2 + NADPH + H+ (R00267, EC 1.1.1.42). Catalysed by isocitrate dehydrogenase: MA7_01290.
10. Isocitrate <=> cis-Aconitate. Isocitrate <=> cis-Aconitate + H2O (R01900, EC 4.2.1.3). Catalysed by aconitate hydratase A / 2-methylisocitrate dehydratase: MA7_03865.
11. cis-Aconitate <=> Citrate. Citrate <=> cis-Aconitate + H2O (R01325, EC 4.2.1.3). Catalysed by aconitate hydratase A / 2-methylisocitrate dehydratase: MA7_03865.
12. Citrate <=> (3S)-Citryl-CoA. Reaction R01322. No gene is listed for this step.
13. (3S)-Citryl-CoA <=> Oxaloacetate + Acetyl-CoA. Reaction R00354. No gene is listed for this step.

[Further reactions]
  3-Hydroxypropionyl-CoA <=> Propenoyl-CoA. 3-Hydroxypropionyl-CoA <=> Propenoyl-CoA + H2O (R03045, EC 4.2.1.17). Catalysed by 3-hydroxyacyl-CoA dehydrogenase / enoyl-CoA hydratase / 3-hydroxybutyryl-CoA epimerase: MA7_02675.
  Propanoyl-CoA <=> (S)-Methylmalonyl-CoA. ATP + Propanoyl-CoA + HCO3- <=> ADP + Orthophosphate + (S)-Methylmalonyl-CoA (R01859, EC 6.4.1.3). Catalysed by propionyl-CoA carboxylase alpha subunit: MA7_02960; propionyl-CoA carboxylase beta subunit: MA7_02965.
  Crotonoyl-CoA <=> (S)-3-Hydroxybutanoyl-CoA. (S)-3-Hydroxybutanoyl-CoA <=> Crotonoyl-CoA + H2O (R03026, EC 4.2.1.17). Catalysed by 3-hydroxyacyl-CoA dehydrogenase / enoyl-CoA hydratase / 3-hydroxybutyryl-CoA epimerase: MA7_02675.
  (S)-3-Hydroxybutanoyl-CoA <=> Acetoacetyl-CoA. (S)-3-Hydroxybutanoyl-CoA + NAD+ <=> Acetoacetyl-CoA + NADH + H+ (R01975, EC 1.1.1.35). Catalysed by 3-hydroxyacyl-CoA dehydrogenase / enoyl-CoA hydratase / 3-hydroxybutyryl-CoA epimerase: MA7_02675.
  Acetoacetyl-CoA <=> Acetyl-CoA. 2 Acetyl-CoA <=> CoA + Acetoacetyl-CoA (R00238, EC 2.3.1.9). Catalysed by acetyl-CoA C-acetyltransferase: MA7_03560.
  Acetoacetyl-CoA <=> (R)-3-Hydroxybutanoyl-CoA. (R)-3-Hydroxybutanoyl-CoA + NADP+ <=> Acetoacetyl-CoA + NADPH + H+ (R01977, EC 1.1.1.36). Catalysed by acetoacetyl-CoA reductase: MA7_00160.
  Oxaloacetate + Acetyl-CoA <=> Citrate. Citrate + CoA <=> Acetyl-CoA + H2O + Oxaloacetate (R00351, EC 2.3.3.1). Catalysed by citrate synthase: gltA (MA7_04080).
  Isocitrate <=> Oxalosuccinate. Isocitrate + NADP+ <=> Oxalosuccinate + NADPH + H+ (R01899, EC 1.1.1.42). Catalysed by isocitrate dehydrogenase: MA7_01290.
  Oxalosuccinate <=> 2-Oxoglutarate. Oxalosuccinate <=> 2-Oxoglutarate + CO2 (R00268, EC 1.1.1.42). Catalysed by isocitrate dehydrogenase: MA7_01290.
  D-Ribose 5-phosphate <=> D-Ribulose 5-phosphate (R01056, EC 5.3.1.6). Catalysed by ribose 5-phosphate isomerase B: MA7_01450.
  Glycine <=> L-Serine. 5,10-Methylenetetrahydrofolate + Glycine + H2O <=> Tetrahydrofolate + L-Serine (R00945, EC 2.1.2.1). Catalysed by glycine hydroxymethyltransferase: glyA (MA7_03590).
  5-Carboxy-2-pentenoyl-CoA <=> (3S)-3-Hydroxyadipyl-CoA. 5-Carboxy-2-pentenoyl-CoA + H2O <=> (3S)-3-Hydroxyadipyl-CoA (R06942, EC 4.2.1.17). Catalysed by 3-hydroxyacyl-CoA dehydrogenase / enoyl-CoA hydratase / 3-hydroxybutyryl-CoA epimerase: MA7_02675.
  (3S)-3-Hydroxyadipyl-CoA <=> 3-Oxoadipyl-CoA. (3S)-3-Hydroxyadipyl-CoA + NAD+ <=> 3-Oxoadipyl-CoA + NADH + H+ (R06941, EC 1.1.1.35). Catalysed by 3-hydroxyacyl-CoA dehydrogenase / enoyl-CoA hydratase / 3-hydroxybutyryl-CoA epimerase: MA7_02675.
  10-Formyltetrahydrofolate <=> 5,10-Methenyltetrahydrofolate. 5,10-Methenyltetrahydrofolate + H2O <=> 10-Formyltetrahydrofolate + H+ (R01655, EC 3.5.4.9). Catalysed by methylenetetrahydrofolate dehydrogenase (NADP+) / methenyltetrahydrofolate cyclohydrolase: MA7_02475.
  5,10-Methenyltetrahydrofolate <=> 5,10-Methylenetetrahydrofolate. 5,10-Methylenetetrahydrofolate + NADP+ <=> 5,10-Methenyltetrahydrofolate + NADPH (R01220, EC 1.5.1.5). Catalysed by methylenetetrahydrofolate dehydrogenase (NADP+) / methenyltetrahydrofolate cyclohydrolase: MA7_02475.
  (2R)-3-Sulfolactate <=> 3-Sulfopyruvate. (2R)-3-Sulfolactate + NAD+ <=> 3-Sulfopyruvate + NADH + H+ (R07136, EC 1.1.1.37). Catalysed by malate dehydrogenase: MA7_01825.
  L-Aspartate <=> 4-Phospho-L-aspartate. ATP + L-Aspartate <=> ADP + 4-Phospho-L-aspartate (R00480, EC 2.7.2.4). Catalysed by aspartate kinase: MA7_03640.
  4-Phospho-L-aspartate <=> L-Aspartate 4-semialdehyde. L-Aspartate 4-semialdehyde + Orthophosphate + NADP+ <=> 4-Phospho-L-aspartate + NADPH + H+ (R02291, EC 1.2.1.11). Catalysed by aspartate-semialdehyde dehydrogenase: MA7_01535.
  (Z)-But-2-ene-1,2,3-tricarboxylate <=> (2S,3R)-3-Hydroxybutane-1,2,3-tricarboxylate. (2S,3R)-3-Hydroxybutane-1,2,3-tricarboxylate <=> (Z)-But-2-ene-1,2,3-tricarboxylate + H2O (R04425, EC 4.2.1.99). Catalysed by aconitate hydratase A / 2-methylisocitrate dehydratase: MA7_03865.
  Pyruvate <=> Acetyl-CoA. Pyruvate + CoA + NAD+ <=> Acetyl-CoA + CO2 + NADH + H+ (R00209, EC 1.2.1.104). Catalysed by pyruvate dehydrogenase E1 component subunit alpha: MA7_01270; pyruvate dehydrogenase E1 component subunit beta: MA7_01275; dihydrolipoyl dehydrogenase: MA7_02230, MA7_03895; pyruvate dehydrogenase E2 component (dihydrolipoyllysine-residue acetyltransferase): MA7_02535.
  L-Glutamate <=> 2-Oxoglutarate. L-Glutamate + NAD+ + H2O <=> 2-Oxoglutarate + Ammonia + NADH + H+ (R00243, EC 1.4.1.2). Catalysed by glutamate dehydrogenase: MA7_03670.
  2-Oxoglutarate <=> Succinyl-CoA. 2-Oxoglutarate + CoA + NAD+ <=> Succinyl-CoA + CO2 + NADH + H+ (R08549, EC 1.2.1.105). Catalysed by 2-oxoglutarate dehydrogenase E1 component: sucA (MA7_00870); dihydrolipoyl dehydrogenase: MA7_02230, MA7_03895; 2-oxoglutarate dehydrogenase E2 component (dihydrolipoamide succinyltransferase): MA7_00865.
  L-Glutamate <=> L-Glutamyl-tRNA(Glu). tRNA(Glu) + L-Glutamate + ATP <=> L-Glutamyl-tRNA(Glu) + Diphosphate + AMP (R05578, EC 6.1.1.17). Catalysed by glutamyl-tRNA synthetase: MA7_01580, gltX (MA7_02990).
  5-Aminolevulinate <=> Porphobilinogen. 2 5-Aminolevulinate <=> Porphobilinogen + 2 H2O (R00036, EC 4.2.1.24). Catalysed by porphobilinogen synthase: MA7_02585.
  Porphobilinogen <=> Hydroxymethylbilane. 4 Porphobilinogen + H2O <=> Hydroxymethylbilane + 4 Ammonia (R00084, EC 2.5.1.61). Catalysed by hydroxymethylbilane synthase: hemC (MA7_02260).
  L-Serine <=> 5,10-Methylenetetrahydromethanopterin. L-Serine + 5,6,7,8-Tetrahydromethanopterin <=> 5,10-Methylenetetrahydromethanopterin + Glycine + H2O (R09099, EC 2.1.2.1). Catalysed by glycine hydroxymethyltransferase: glyA.
  4-Hydroxybenzoate <=> Phenol. 4-Hydroxybenzoate <=> Phenol + CO2 (R01238, EC 4.1.1.61). Catalysed by flavin prenyltransferase: MA7_02595.
  L-Aspartate 4-semialdehyde <=> (2S,4S)-4-Hydroxy-2,3,4,5-tetrahydrodipicolinate. L-Aspartate 4-semialdehyde + Pyruvate <=> (2S,4S)-4-Hydroxy-2,3,4,5-tetrahydrodipicolinate + H2O (R10147, EC 4.3.3.7). Catalysed by 4-hydroxy-tetrahydrodipicolinate synthase: MA7_02080.
  3-Hydroxypimeloyl-CoA <=> 3-Oxopimeloyl-CoA. 3-Hydroxypimeloyl-CoA + NAD+ <=> 3-Oxopimeloyl-CoA + NADH + H+ (R05305, EC 1.1.1.35). Catalysed by 3-hydroxyacyl-CoA dehydrogenase / enoyl-CoA hydratase / 3-hydroxybutyryl-CoA epimerase: MA7_02675.
  Ammonia <=> L-Glutamine. ATP + L-Glutamate + Ammonia <=> ADP + Orthophosphate + L-Glutamine (R00253, EC 6.3.1.2). Catalysed by glutamine synthetase: MA7_02385.
  3'-Phosphoadenylyl sulfate <=> Adenylyl sulfate. 3'-Phosphoadenylyl sulfate + H2O <=> Adenylyl sulfate + Orthophosphate (R00508, EC 3.1.3.7). Catalysed by 3'(2'), 5'-bisphosphate nucleotidase: MA7_01440.
  UDP-glucose <=> UDP-glucuronate. UDP-glucose + H2O + 2 NAD+ <=> UDP-glucuronate + 2 NADH + 2 H+ (R00286, EC 1.1.1.22). Catalysed by UDPglucose 6-dehydrogenase: MA7_03770.
  N-Succinyl-LL-2,6-diaminoheptanedioate <=> LL-2,6-Diaminoheptanedioate. N-Succinyl-LL-2,6-diaminoheptanedioate + H2O <=> Succinate + LL-2,6-Diaminoheptanedioate (R02734, EC 3.5.1.18). Catalysed by succinyl-diaminopimelate desuccinylase: MA7_04225.
  LL-2,6-Diaminoheptanedioate <=> meso-2,6-Diaminoheptanedioate (R02735, EC 5.1.1.7). Catalysed by diaminopimelate epimerase: dapF (MA7_02010).
  D-Allose 6-phosphate <=> D-Allulose 6-phosphate (R09030, EC 5.3.1.6). Catalysed by ribose 5-phosphate isomerase B: MA7_01450.
  (2E)-5-Methylhexa-2,4-dienoyl-CoA <=> 3-Hydroxy-5-methylhex-4-enoyl-CoA. (2E)-5-Methylhexa-2,4-dienoyl-CoA + H2O <=> 3-Hydroxy-5-methylhex-4-enoyl-CoA (R08093, EC 4.2.1.17). Catalysed by 3-hydroxyacyl-CoA dehydrogenase / enoyl-CoA hydratase / 3-hydroxybutyryl-CoA epimerase: MA7_02675.
  3-Hydroxy-5-methylhex-4-enoyl-CoA <=> 5-Methyl-3-oxo-4-hexenoyl-CoA. 3-Hydroxy-5-methylhex-4-enoyl-CoA + NAD+ <=> 5-Methyl-3-oxo-4-hexenoyl-CoA + NADH + H+ (R08094, EC 1.1.1.35). Catalysed by 3-hydroxyacyl-CoA dehydrogenase / enoyl-CoA hydratase / 3-hydroxybutyryl-CoA epimerase: MA7_02675.
  2,3,4,5-Tetrahydrodipicolinate <=> (2S,4S)-4-Hydroxy-2,3,4,5-tetrahydrodipicolinate. 2,3,4,5-Tetrahydrodipicolinate + NAD+ + H2O <=> (2S,4S)-4-Hydroxy-2,3,4,5-tetrahydrodipicolinate + NADH + H+ (R04198, EC 1.17.1.8). Catalysed by 4-hydroxy-tetrahydrodipicolinate reductase: MA7_00715.
  2,3,4,5-Tetrahydrodipicolinate <=> (2S,4S)-4-Hydroxy-2,3,4,5-tetrahydrodipicolinate. 2,3,4,5-Tetrahydrodipicolinate + NADP+ + H2O <=> (2S,4S)-4-Hydroxy-2,3,4,5-tetrahydrodipicolinate + NADPH + H+ (R04199, EC 1.17.1.8). Catalysed by 4-hydroxy-tetrahydrodipicolinate reductase: MA7_00715.
  2,3,4,5-Tetrahydrodipicolinate <=> N-Succinyl-2-L-amino-6-oxoheptanedioate. Succinyl-CoA + 2,3,4,5-Tetrahydrodipicolinate + H2O <=> CoA + N-Succinyl-2-L-amino-6-oxoheptanedioate (R04365, EC 2.3.1.117). Catalysed by 2,3,4,5-tetrahydropyridine-2,6-dicarboxylate N-succinyltransferase: dapD (MA7_00945).

[Other genes on the map]
  MA7_00975: adrenodoxin [K04755]

[Modules complete in this genome]
  Phosphate acetyltransferase-acetate kinase pathway, acetyl-CoA => acetate (M00579)
  CAM (Crassulacean acid metabolism), light (M00169)
